. (ModelSEED/MicrobiomeNotebooks): Pyruvate metabolism
Organism: Burkholderiales bacterium
6 reactions and 6 genes.
The model file names no subsystems; reactions are grouped by the subsystem or pathway that their identifiers have in BiGG, VMH, KEGG or MetaCyc, so a group may be only a fragment of its pathway.

1. (S)-Lactate:ferricytochrome-c 2-oxidoreductase, EC 1.1.2.3
   2 Cytochrome c3+ + L-Lactate <=> Pyruvate + 2 H+ + 2 Cytochrome c2+  (cytosol)
   Genes: NBHDLB_04005

2. ATP:pyruvate,water phosphotransferase, EC 2.7.9.2
   H2O + ATP + Pyruvate => Phosphate + AMP + Phosphoenolpyruvate + 3 H+  (cytosol)
   Genes: NBHDLB_03335

3. phosphate:oxaloacetate carboxy-lyase (adding phosphate;phosphoenolpyruvate-forming), EC 4.1.1.31
   H2O + CO2 + Phosphoenolpyruvate => Phosphate + Oxaloacetate + H+  (cytosol)

4. (R)-Lactaldehyde:NAD+ oxidoreductase, EC 1.1.1.21, 1.1.1.78, 1.1.1.79
   NAD + D-Lactaldehyde <=> NADH + H+ + 2-Oxopropanal  (cytosol)
   Genes: NBHDLB_10700

5. (S)-malate:NAD+ oxidoreductase (decarboxylating), EC 1.1.1.38, 1.1.1.39
   NAD + L-Malate => NADH + CO2 + Pyruvate  (cytosol)
   Genes: NBHDLB_00945 or NBHDLB_05690

6. Acetyl phosphate phosphohydrolase, EC 3.6.1.7
   H2O + Acetylphosphate => Phosphate + Acetate + H+  (cytosol)
   Genes: NBHDLB_08655

Genes: NBHDLB_03335, NBHDLB_04005, NBHDLB_10700, NBHDLB_00945, NBHDLB_05690, NBHDLB_08655